Glycerolipid metabolism - Pseudomonas brassicacearum DF41
KEGG pathway pbc00561
Organism: Pseudomonas brassicacearum DF41 (Prokaryotes > Bacteria > other Gammaproteobacteria > Pseudomonas)
Genes are placed on KEGG's reference pathway by orthology. The organism may not use every step.
Class: Metabolism > Lipid metabolism

Acylglycerol degradation (module M00098, partly present):
(1) Triacylglycerol => 1,2-Diacyl-sn-glycerol. Triacylglycerol + H2O <=> 1,2-Diacyl-sn-glycerol + Fatty acid (R02250, EC 3.1.1.3). Catalysed by triacylglycerol lipase: CD58_03070, CD58_19445.
(2) 1,2-Diacyl-sn-glycerol => 1-Acylglycerol. 1,2-Diacyl-sn-glycerol + H2O <=> 1-Acylglycerol + Fatty acid (R02687, EC 3.1.1.3). Catalysed by triacylglycerol lipase: CD58_03070, CD58_19445.
(3) 1-Acylglycerol => Glycerol. Reaction R01351. No gene is listed for this step.

Further reactions:
* sn-Glycerol 3-phosphate => 1-Acyl-sn-glycerol 3-phosphate. sn-Glycerol 3-phosphate + Acyl-CoA <=> 1-Acyl-sn-glycerol 3-phosphate + CoA (R00851, EC 2.3.1.15). Catalysed by glycerol-3-phosphate O-acyltransferase: CD58_05965.
* 1-Acyl-sn-glycerol 3-phosphate => Phosphatidate. Phosphatidate + CoA <=> 1-Acyl-sn-glycerol 3-phosphate + Acyl-CoA (R02241, EC 2.3.1.51). Catalysed by 1-acyl-sn-glycerol-3-phosphate acyltransferase: CD58_00040, CD58_21125.
* Glycerol => sn-Glycerol 3-phosphate. ATP + Glycerol <=> ADP + sn-Glycerol 3-phosphate (R00847, EC 2.7.1.30). Catalysed by glycerol kinase: glpK (CD58_23295).
* Acyl phosphate + sn-Glycerol 3-phosphate => 1-Acyl-sn-glycerol 3-phosphate. Acyl phosphate + sn-Glycerol 3-phosphate <=> 1-Acyl-sn-glycerol 3-phosphate + Orthophosphate (R12241, EC 2.3.1.275). Catalysed by acyl phosphate:glycerol-3-phosphate acyltransferase: CD58_27035.
* 1,2-Diacyl-sn-glycerol => Phosphatidate. ATP + 1,2-Diacyl-sn-glycerol <=> ADP + Phosphatidate (R02240, EC 2.7.1.107). Catalysed by diacylglycerol kinase (ATP): CD58_06375.
* D-Glyceraldehyde <=> D-Glycerate. D-Glyceraldehyde + NAD+ + H2O <=> D-Glycerate + NADH + H+ (R01752, EC 1.2.1.3). Catalysed by aldehyde dehydrogenase (NAD+): CD58_10870, CD58_11455, CD58_18735.
* D-Glycerate => 2-Phospho-D-glycerate. D-Glycerate + ATP <=> 2-Phospho-D-glycerate + ADP (R08572, EC 2.7.1.165). Catalysed by glycerate 2-kinase: CD58_12055.
* Glycerol <=> D-Glyceraldehyde. Glycerol + NADP+ <=> D-Glyceraldehyde + NADPH + H+ (R01041, EC 1.1.1.2). Catalysed by alcohol dehydrogenase (NADP+): CD58_21240.
* Acyl-[acyl-carrier protein] => Acyl phosphate. Acyl-[acyl-carrier protein] + Orthophosphate <=> Acyl phosphate + Acyl-carrier protein (R12240, EC 2.3.1.274). Catalysed by phosphate acyltransferase: CD58_21390.
